AUG15_reduced_model_CF_ZeLa_P8_Bio144 (LewisLabUCSD/iCHO3K): PROPANOATE METABOLISM
Organism: an organism or community that the file does not name
9 reactions and 17 genes.

1. 3-hydroxypropionate dehydrogenase (r0365), EC 1.1.1.59
   nicotinamide adenine dinucleotide + 3-hydroxypropanoate → proton + nicotinamide adenine dinucleotide - reduced + malonate semialdehyde  (mitochondrion)

2. methylmalonate-semialdehyde dehydrogenase (malonic semialdehyde), mitochondrial (MMSAD3m), EC 1.2.1, 1.2.1.18, 1.2.1.27
   coenzyme a + nicotinamide adenine dinucleotide + malonate semialdehyde → acetyl-coa + nicotinamide adenine dinucleotide - reduced + co2  (mitochondrion)
   Genes: Aldh6a1

3. 2-Hydroxybutyrate:NAD+ oxidoreductase (2HBO), EC 1.1.1.27
   nicotinamide adenine dinucleotide + 2 hydroxybutyrate c4h7o3 ⇌ proton + nicotinamide adenine dinucleotide - reduced + 2-oxobutanoate  (cytosol)
   Genes: Ldha or Ldhb or Uevld or Ldhd or LOC100770821 or LOC100751672

4. Acetoacetyl-CoA:acetate CoA-transferase (AACOAT), EC 6.2.1.16
   atp c10h12n5o13p3 + coenzyme a + acetoacetate → amp c10h12n5o7p + diphosphate + acetoacetyl-coa  (cytosol)
   Genes: Aacs

5. acetate-CoA ligase (ADP-forming) (ACCOAL), EC 6.2.1.13
   atp c10h12n5o13p3 + coenzyme a + propionate (n-c3:0) → phosphate + adp c10h12n5o10p2 + propanoyl-coa  (cytosol)
   Genes: Acss2

6. acetyl-CoA synthase (propionate) (ACS2), EC 6.2.1.17
   atp c10h12n5o13p3 + coenzyme a + propionate (n-c3:0) → amp c10h12n5o7p + diphosphate + propanoyl-coa  (cytosol)
   Genes: Aacs or Acss2

7. Acetoacetate decarboxylation (irreversible), mitochondrial (ADCim), EC 4.1.1.4
   proton + acetoacetate → co2 + Acetone  (mitochondrion)

8. EC:1.2.7.2 (r1154)
   coenzyme a + nicotinamide adenine dinucleotide + 2-oxobutanoate ⇌ nicotinamide adenine dinucleotide - reduced + co2 + propanoyl-coa  (mitochondrion)
   Genes: Bckdha and Bckdhb and Dld and LOC100759869

9. Propanoyl-CoA:FAD 2,3-oxidoreductase, mitochondrial (PPCOAOm), EC 1.3.8.7
   flavin adenine dinucleotide oxidized + propanoyl-coa → flavin adenine dinucleotide reduced + acryloyl-coa(4-)  (mitochondrion)
   Genes: Acad8 or Acad9 or Acads or Acadsb